Organism: Homo sapiens
Category: Metabolic

## Description
A triglyceride (TG, triacylglycerol, TAG, or triacylglyceride) is an ester derived from glycerol and three fatty acids. Triglycerides are the main constituents of body fat in humans and other animals, as well as vegetable fat. They are also present in the blood to enable the bidirectional transference of adipose fat and blood glucose from the liver, and are a major component of human skin oils. (Wikipedia) De novo biosynthesis of triglycerides is also known as the phosphatidic acid pathway, and it is mainly associated with the liver and adipose tissue. All membrane-localized enzymes are coloured dark green in the image. First, dihydroxyacetone phosphate (or glycerone phosphate) from glycolysis is used by the cytosolic enzyme glycerol-3-phosphate dehydrogenase [NAD(+)] to synthesize sn-glycerol 3-phosphate. Second, the mitochondrial outer membrane enzyme glycerol-3-phosphate acyltransferase esterifies an acyl-group to the sn-1 position of sn-glycerol 3-phosphate to form 1-acyl-sn-glycerol 3-phosphate (lysophosphatidic acid or LPA). The next three steps are localized to the endoplasmic reticulum membrane. The enzyme 1-acyl-sn-glycerol-3-phosphate acyltransferase converts LPA into phosphatidic acid (1,2-diacyl-sn-glycerol 3-phosphate) by esterifying an acyl-group to the sn-2 position of the glycerol backbone. Next, magnesium-dependent phosphatidate phosphatase catalyzes the conversion of phosphatidic acid into diacylglycerol. Last, the enzyme diacylglycerol O-acyltransferase synthesizes triacylglycerol from diacylglycerol and a fatty acyl-CoA.

## Steps
1. NADH + Dihydroxyacetone phosphate + Hydrogen Ion => NAD + Glycerol 3-phosphate; catalysed by Glycerol-3-phosphate dehydrogenase [NAD(+)], cytoplasmic (GPD1)
2. Isoeicosanoyl-CoA + Glycerol 3-phosphate => Coenzyme A + LPA(i-20:0/0:0); catalysed by Glycerol-3-phosphate acyltransferase 1, mitochondrial (GPAM)
3. LPA(i-20:0/0:0) + Isotridecanoyl-CoA => Coenzyme A + PA(i-20:0/i-13:0); catalysed by 1-acyl-sn-glycerol-3-phosphate acyltransferase alpha (AGPAT1)
4. PA(i-20:0/i-13:0) + Water => DG(i-20:0/i-13:0/0:0) + Phosphate; catalysed by Phosphatidate phosphatase LPIN1 (LPIN1)
5. Stearoyl-CoA + DG(i-20:0/i-13:0/0:0) => Coenzyme A + TG(i-20:0/i-13:0/18:0); catalysed by Diacylglycerol O-acyltransferase 1 (DGAT1)

## Linked pathways
Glycolysis via Dihydroxyacetone phosphate

## Proteins
Glycerol-3-phosphate acyltransferase 1, mitochondrial (GPAM, Q9HCL2); Glycerol-3-phosphate dehydrogenase [NAD(+)], cytoplasmic (GPD1, P21695); 1-acyl-sn-glycerol-3-phosphate acyltransferase alpha (AGPAT1, Q99943); Diacylglycerol O-acyltransferase 1 (DGAT1, O75907); Phosphatidate phosphatase LPIN1 (LPIN1, Q14693)

## Metabolites
Coenzyme A; DG(i-20:0/i-13:0/0:0); Dihydroxyacetone phosphate; Glycerol 3-phosphate; Hydrogen Ion; Isoeicosanoyl-CoA; Isotridecanoyl-CoA; LPA(i-20:0/0:0); NAD; NADH; PA(i-20:0/i-13:0); Phosphate; Stearoyl-CoA; TG(i-20:0/i-13:0/18:0); Water

## References
PMID 18238778, PMID 21873652, PMID 16214399, PMID 8944226, PMID 24549054, PMID 7772607, PMID 14702039, PMID 17974005

Pathway: De Novo Triacylglycerol Biosynthesis TG(i-20:0/i-13:0/18:0) (SMP0040395, PW041299)